One subsystem of Model Exported from COBRA Toolbox (emilpaulitz/PCM), a genome-scale metabolic model of an organism or community that the file does not name: 5926 reactions and 125 genes (part 148 of 223).

reaction | equation | compartment | EC | gene rule | PMID
photosystem II | 2 H2O, water [chloroplast] + 4 H+, proton [chloroplast] + 4 Photon [chloroplast] + 2 Plastoquinone-9 [chloroplast] + 0.00847227 prot_G00024 [chloroplast] + 0.00585607 prot_G00137 [chloroplast] + 0.00852701 prot_G00232 [chloroplast] + 0.0043989 prot_G00284 [chloroplast] + 0.00411388 prot_G00503 [chloroplast] + 0.00354605 prot_G00579 [chloroplast] + 0.00334461 prot_G00816 [chloroplast] + 0.00721216 prot_G01079 [chloroplast] + 0.0106338 prot_G01365 [chloroplast] + 0.0266649 prot_G01696 [chloroplast] + 0.0118793 prot_G01726 [chloroplast] + 0.0170967 prot_G01731 [chloroplast] + 0.0033811 prot_G01765 [chloroplast] + 0.0144323 prot_P56761 [chloroplast] + 0.00342562 prot_P56779 [chloroplast] + 0.00150243 prot_P56781 [chloroplast] + 0.0025454 prot_P56782 [chloroplast] + 0.00239724 prot_P56790 [chloroplast] + 0.00163125 prot_P60129 [chloroplast] + 0.00139477 prot_P61839 [chloroplast] + 0.00161446 prot_P62095 [chloroplast] + 0.00152104 prot_P62100 [chloroplast] + 0.00138054 prot_P62109 [chloroplast] + 0.00172321 prot_P62113 [chloroplast] => O2, oxygen [chloroplast] + 4 H+, proton [thylakoidLumen] + 2 Plastoquinol-9 [chloroplast] | several | 1.10.3.9 | ATTanz_1_CG10040 and ATTanz_1_CG10590 and ATTanz_1_CG11360 and ATTanz_1_CG11450 and ATTanz_1_1G15490 and ATTanz_1_1G42390 and ATTanz_1_1G59910 and ATTanz_1_1G70640 and ATTanz_1_2G14190 and ATTanz_1_2G29960 and ATTanz_1_3G30260 and ATTanz_1_4G28350 and ATTanz_1_5G66040 and AtCg00070 and AtCg00080 and AtCg00220 and AtCg00270 and AtCg00300 and AtCg00550 and AtCg00560 and AtCg00570 and AtCg00580 and AtCg00690 and AtCg00700 | -
photosystem II | 2 H2O, water [chloroplast] + 4 H+, proton [chloroplast] + 4 Photon [chloroplast] + 2 Plastoquinone-9 [chloroplast] + 0.00847227 prot_G00024 [chloroplast] + 0.00585607 prot_G00137 [chloroplast] + 0.00852701 prot_G00232 [chloroplast] + 0.0043989 prot_G00284 [chloroplast] + 0.00411388 prot_G00503 [chloroplast] + 0.00354605 prot_G00579 [chloroplast] + 0.0105973 prot_G00800 [chloroplast] + 0.00334461 prot_G00816 [chloroplast] + 0.00747528 prot_G01199 [chloroplast] + 0.0033811 prot_G01636 [chloroplast] + 0.0266649 prot_G01698 [chloroplast] + 0.0170967 prot_G01717 [chloroplast] + 0.0118793 prot_G01761 [chloroplast] + 0.0144323 prot_P56761 [chloroplast] + 0.00342562 prot_P56779 [chloroplast] + 0.00150243 prot_P56781 [chloroplast] + 0.0025454 prot_P56782 [chloroplast] + 0.00239724 prot_P56790 [chloroplast] + 0.00163125 prot_P60129 [chloroplast] + 0.00139477 prot_P61839 [chloroplast] + 0.00161446 prot_P62095 [chloroplast] + 0.00152104 prot_P62100 [chloroplast] + 0.00138054 prot_P62109 [chloroplast] + 0.00172321 prot_P62113 [chloroplast] => O2, oxygen [chloroplast] + 4 H+, proton [thylakoidLumen] + 2 Plastoquinol-9 [chloroplast] | several | 1.10.3.9 | ATTanz_1_CG10540 and ATTanz_1_CG11040 and ATTanz_1_CG11150 and ATTanz_1_CG12230 and ATTanz_1_1G15490 and ATTanz_1_1G42390 and ATTanz_1_1G59910 and ATTanz_1_1G70640 and ATTanz_1_2G14190 and ATTanz_1_2G29960 and ATTanz_1_3G30260 and ATTanz_1_3G46540 and ATTanz_1_4G14150 and AtCg00070 and AtCg00080 and AtCg00220 and AtCg00270 and AtCg00300 and AtCg00550 and AtCg00560 and AtCg00570 and AtCg00580 and AtCg00690 and AtCg00700 | -
photosystem II | 2 H2O, water [chloroplast] + 4 H+, proton [chloroplast] + 4 Photon [chloroplast] + 2 Plastoquinone-9 [chloroplast] + 0.00847227 prot_G00024 [chloroplast] + 0.00585607 prot_G00137 [chloroplast] + 0.00852701 prot_G00232 [chloroplast] + 0.0043989 prot_G00284 [chloroplast] + 0.00411388 prot_G00503 [chloroplast] + 0.00354605 prot_G00579 [chloroplast] + 0.0105973 prot_G00800 [chloroplast] + 0.00334461 prot_G00816 [chloroplast] + 0.00747528 prot_G01199 [chloroplast] + 0.0170967 prot_G01601 [chloroplast] + 0.0266649 prot_G01698 [chloroplast] + 0.0033811 prot_G01740 [chloroplast] + 0.0118793 prot_G01761 [chloroplast] + 0.0144323 prot_P56761 [chloroplast] + 0.00342562 prot_P56779 [chloroplast] + 0.00150243 prot_P56781 [chloroplast] + 0.0025454 prot_P56782 [chloroplast] + 0.00239724 prot_P56790 [chloroplast] + 0.00163125 prot_P60129 [chloroplast] + 0.00139477 prot_P61839 [chloroplast] + 0.00161446 prot_P62095 [chloroplast] + 0.00152104 prot_P62100 [chloroplast] + 0.00138054 prot_P62109 [chloroplast] + 0.00172321 prot_P62113 [chloroplast] => O2, oxygen [chloroplast] + 4 H+, proton [thylakoidLumen] + 2 Plastoquinol-9 [chloroplast] | several | 1.10.3.9 | ATTanz_1_CG10540 and ATTanz_1_CG11030 and ATTanz_1_CG11160 and ATTanz_1_CG12230 and ATTanz_1_1G15490 and ATTanz_1_1G42390 and ATTanz_1_1G59910 and ATTanz_1_1G70640 and ATTanz_1_2G14190 and ATTanz_1_2G29960 and ATTanz_1_3G30260 and ATTanz_1_3G46540 and ATTanz_1_4G14150 and AtCg00070 and AtCg00080 and AtCg00220 and AtCg00270 and AtCg00300 and AtCg00550 and AtCg00560 and AtCg00570 and AtCg00580 and AtCg00690 and AtCg00700 | -
photosystem II | 2 H2O, water [chloroplast] + 4 H+, proton [chloroplast] + 4 Photon [chloroplast] + 2 Plastoquinone-9 [chloroplast] + 0.00847227 prot_G00024 [chloroplast] + 0.00585607 prot_G00137 [chloroplast] + 0.00852701 prot_G00232 [chloroplast] + 0.0043989 prot_G00284 [chloroplast] + 0.00411388 prot_G00503 [chloroplast] + 0.00354605 prot_G00579 [chloroplast] + 0.0105973 prot_G00800 [chloroplast] + 0.00334461 prot_G00816 [chloroplast] + 0.00747528 prot_G01199 [chloroplast] + 0.0033811 prot_G01568 [chloroplast] + 0.0170967 prot_G01673 [chloroplast] + 0.0266649 prot_G01698 [chloroplast] + 0.0118793 prot_G01761 [chloroplast] + 0.0144323 prot_P56761 [chloroplast] + 0.00342562 prot_P56779 [chloroplast] + 0.00150243 prot_P56781 [chloroplast] + 0.0025454 prot_P56782 [chloroplast] + 0.00239724 prot_P56790 [chloroplast] + 0.00163125 prot_P60129 [chloroplast] + 0.00139477 prot_P61839 [chloroplast] + 0.00161446 prot_P62095 [chloroplast] + 0.00152104 prot_P62100 [chloroplast] + 0.00138054 prot_P62109 [chloroplast] + 0.00172321 prot_P62113 [chloroplast] => O2, oxygen [chloroplast] + 4 H+, proton [thylakoidLumen] + 2 Plastoquinol-9 [chloroplast] | several | 1.10.3.9 | ATTanz_1_CG10540 and ATTanz_1_CG10940 and ATTanz_1_CG11250 and ATTanz_1_CG12230 and ATTanz_1_1G15490 and ATTanz_1_1G42390 and ATTanz_1_1G59910 and ATTanz_1_1G70640 and ATTanz_1_2G14190 and ATTanz_1_2G29960 and ATTanz_1_3G30260 and ATTanz_1_3G46540 and ATTanz_1_4G14150 and AtCg00070 and AtCg00080 and AtCg00220 and AtCg00270 and AtCg00300 and AtCg00550 and AtCg00560 and AtCg00570 and AtCg00580 and AtCg00690 and AtCg00700 | -
photosystem II | 2 H2O, water [chloroplast] + 4 H+, proton [chloroplast] + 4 Photon [chloroplast] + 2 Plastoquinone-9 [chloroplast] + 0.00847227 prot_G00024 [chloroplast] + 0.00585607 prot_G00137 [chloroplast] + 0.00852701 prot_G00232 [chloroplast] + 0.0043989 prot_G00284 [chloroplast] + 0.00411388 prot_G00503 [chloroplast] + 0.00354605 prot_G00579 [chloroplast] + 0.0105973 prot_G00800 [chloroplast] + 0.00334461 prot_G00816 [chloroplast] + 0.00747528 prot_G01199 [chloroplast] + 0.0170967 prot_G01639 [chloroplast] + 0.0033811 prot_G01664 [chloroplast] + 0.0266649 prot_G01698 [chloroplast] + 0.0118793 prot_G01761 [chloroplast] + 0.0144323 prot_P56761 [chloroplast] + 0.00342562 prot_P56779 [chloroplast] + 0.00150243 prot_P56781 [chloroplast] + 0.0025454 prot_P56782 [chloroplast] + 0.00239724 prot_P56790 [chloroplast] + 0.00163125 prot_P60129 [chloroplast] + 0.00139477 prot_P61839 [chloroplast] + 0.00161446 prot_P62095 [chloroplast] + 0.00152104 prot_P62100 [chloroplast] + 0.00138054 prot_P62109 [chloroplast] + 0.00172321 prot_P62113 [chloroplast] => O2, oxygen [chloroplast] + 4 H+, proton [thylakoidLumen] + 2 Plastoquinol-9 [chloroplast] | several | 1.10.3.9 | ATTanz_1_CG10540 and ATTanz_1_CG10930 and ATTanz_1_CG11260 and ATTanz_1_CG12230 and ATTanz_1_1G15490 and ATTanz_1_1G42390 and ATTanz_1_1G59910 and ATTanz_1_1G70640 and ATTanz_1_2G14190 and ATTanz_1_2G29960 and ATTanz_1_3G30260 and ATTanz_1_3G46540 and ATTanz_1_4G14150 and AtCg00070 and AtCg00080 and AtCg00220 and AtCg00270 and AtCg00300 and AtCg00550 and AtCg00560 and AtCg00570 and AtCg00580 and AtCg00690 and AtCg00700 | -
photosystem II | 2 H2O, water [chloroplast] + 4 H+, proton [chloroplast] + 4 Photon [chloroplast] + 2 Plastoquinone-9 [chloroplast] + 0.00847227 prot_G00024 [chloroplast] + 0.00585607 prot_G00137 [chloroplast] + 0.00852701 prot_G00232 [chloroplast] + 0.0043989 prot_G00284 [chloroplast] + 0.00411388 prot_G00503 [chloroplast] + 0.00354605 prot_G00579 [chloroplast] + 0.0105973 prot_G00800 [chloroplast] + 0.00334461 prot_G00816 [chloroplast] + 0.00747528 prot_G01199 [chloroplast] + 0.0162694 prot_G01576 [chloroplast] + 0.0266649 prot_G01698 [chloroplast] + 0.0033811 prot_G01722 [chloroplast] + 0.0118793 prot_G01761 [chloroplast] + 0.0144323 prot_P56761 [chloroplast] + 0.00342562 prot_P56779 [chloroplast] + 0.00150243 prot_P56781 [chloroplast] + 0.0025454 prot_P56782 [chloroplast] + 0.00239724 prot_P56790 [chloroplast] + 0.00163125 prot_P60129 [chloroplast] + 0.00139477 prot_P61839 [chloroplast] + 0.00161446 prot_P62095 [chloroplast] + 0.00152104 prot_P62100 [chloroplast] + 0.00138054 prot_P62109 [chloroplast] + 0.00172321 prot_P62113 [chloroplast] => O2, oxygen [chloroplast] + 4 H+, proton [thylakoidLumen] + 2 Plastoquinol-9 [chloroplast] | several | 1.10.3.9 | ATTanz_1_CG10540 and ATTanz_1_CG10730 and ATTanz_1_CG11460 and ATTanz_1_CG12230 and ATTanz_1_1G15490 and ATTanz_1_1G42390 and ATTanz_1_1G59910 and ATTanz_1_1G70640 and ATTanz_1_2G14190 and ATTanz_1_2G29960 and ATTanz_1_3G30260 and ATTanz_1_3G46540 and ATTanz_1_4G14150 and AtCg00070 and AtCg00080 and AtCg00220 and AtCg00270 and AtCg00300 and AtCg00550 and AtCg00560 and AtCg00570 and AtCg00580 and AtCg00690 and AtCg00700 | -
photosystem II | 2 H2O, water [chloroplast] + 4 H+, proton [chloroplast] + 4 Photon [chloroplast] + 2 Plastoquinone-9 [chloroplast] + 0.00847227 prot_G00024 [chloroplast] + 0.00585607 prot_G00137 [chloroplast] + 0.00852701 prot_G00232 [chloroplast] + 0.0043989 prot_G00284 [chloroplast] + 0.00411388 prot_G00503 [chloroplast] + 0.00354605 prot_G00579 [chloroplast] + 0.0105973 prot_G00800 [chloroplast] + 0.00334461 prot_G00816 [chloroplast] + 0.00747528 prot_G01199 [chloroplast] + 0.0162694 prot_G01576 [chloroplast] + 0.0033811 prot_G01684 [chloroplast] + 0.0118793 prot_G01761 [chloroplast] + 0.014829 prot_G01779 [chloroplast] + 0.0144323 prot_P56761 [chloroplast] + 0.00342562 prot_P56779 [chloroplast] + 0.00150243 prot_P56781 [chloroplast] + 0.0025454 prot_P56782 [chloroplast] + 0.00239724 prot_P56790 [chloroplast] + 0.00163125 prot_P60129 [chloroplast] + 0.00139477 prot_P61839 [chloroplast] + 0.00161446 prot_P62095 [chloroplast] + 0.00152104 prot_P62100 [chloroplast] + 0.00138054 prot_P62109 [chloroplast] + 0.00172321 prot_P62113 [chloroplast] => O2, oxygen [chloroplast] + 4 H+, proton [thylakoidLumen] + 2 Plastoquinol-9 [chloroplast] | several | 1.10.3.9 | ATTanz_1_CG10430 and ATTanz_1_CG10730 and ATTanz_1_CG11570 and ATTanz_1_CG12230 and ATTanz_1_1G15490 and ATTanz_1_1G42390 and ATTanz_1_1G59910 and ATTanz_1_1G70640 and ATTanz_1_2G14190 and ATTanz_1_2G29960 and ATTanz_1_3G30260 and ATTanz_1_3G46540 and ATTanz_1_4G14150 and AtCg00070 and AtCg00080 and AtCg00220 and AtCg00270 and AtCg00300 and AtCg00550 and AtCg00560 and AtCg00570 and AtCg00580 and AtCg00690 and AtCg00700 | -
photosystem II | 2 H2O, water [chloroplast] + 4 H+, proton [chloroplast] + 4 Photon [chloroplast] + 2 Plastoquinone-9 [chloroplast] + 0.00847227 prot_G00024 [chloroplast] + 0.00585607 prot_G00137 [chloroplast] + 0.00852701 prot_G00232 [chloroplast] + 0.0043989 prot_G00284 [chloroplast] + 0.00411388 prot_G00503 [chloroplast] + 0.00354605 prot_G00579 [chloroplast] + 0.0105973 prot_G00800 [chloroplast] + 0.00334461 prot_G00816 [chloroplast] + 0.00747528 prot_G01199 [chloroplast] + 0.0033811 prot_G01636 [chloroplast] + 0.0170967 prot_G01673 [chloroplast] + 0.0118793 prot_G01761 [chloroplast] + 0.014829 prot_G01779 [chloroplast] + 0.0144323 prot_P56761 [chloroplast] + 0.00342562 prot_P56779 [chloroplast] + 0.00150243 prot_P56781 [chloroplast] + 0.0025454 prot_P56782 [chloroplast] + 0.00239724 prot_P56790 [chloroplast] + 0.00163125 prot_P60129 [chloroplast] + 0.00139477 prot_P61839 [chloroplast] + 0.00161446 prot_P62095 [chloroplast] + 0.00152104 prot_P62100 [chloroplast] + 0.00138054 prot_P62109 [chloroplast] + 0.00172321 prot_P62113 [chloroplast] => O2, oxygen [chloroplast] + 4 H+, proton [thylakoidLumen] + 2 Plastoquinol-9 [chloroplast] | several | 1.10.3.9 | ATTanz_1_CG10430 and ATTanz_1_CG11040 and ATTanz_1_CG11250 and ATTanz_1_CG12230 and ATTanz_1_1G15490 and ATTanz_1_1G42390 and ATTanz_1_1G59910 and ATTanz_1_1G70640 and ATTanz_1_2G14190 and ATTanz_1_2G29960 and ATTanz_1_3G30260 and ATTanz_1_3G46540 and ATTanz_1_4G14150 and AtCg00070 and AtCg00080 and AtCg00220 and AtCg00270 and AtCg00300 and AtCg00550 and AtCg00560 and AtCg00570 and AtCg00580 and AtCg00690 and AtCg00700 | -
photosystem II | 2 H2O, water [chloroplast] + 4 H+, proton [chloroplast] + 4 Photon [chloroplast] + 2 Plastoquinone-9 [chloroplast] + 0.00847227 prot_G00024 [chloroplast] + 0.00585607 prot_G00137 [chloroplast] + 0.00852701 prot_G00232 [chloroplast] + 0.0043989 prot_G00284 [chloroplast] + 0.00411388 prot_G00503 [chloroplast] + 0.00354605 prot_G00579 [chloroplast] + 0.0105973 prot_G00800 [chloroplast] + 0.00334461 prot_G00816 [chloroplast] + 0.00747528 prot_G01199 [chloroplast] + 0.0170967 prot_G01601 [chloroplast] + 0.0033811 prot_G01664 [chloroplast] + 0.0118793 prot_G01761 [chloroplast] + 0.014829 prot_G01779 [chloroplast] + 0.0144323 prot_P56761 [chloroplast] + 0.00342562 prot_P56779 [chloroplast] + 0.00150243 prot_P56781 [chloroplast] + 0.0025454 prot_P56782 [chloroplast] + 0.00239724 prot_P56790 [chloroplast] + 0.00163125 prot_P60129 [chloroplast] + 0.00139477 prot_P61839 [chloroplast] + 0.00161446 prot_P62095 [chloroplast] + 0.00152104 prot_P62100 [chloroplast] + 0.00138054 prot_P62109 [chloroplast] + 0.00172321 prot_P62113 [chloroplast] => O2, oxygen [chloroplast] + 4 H+, proton [thylakoidLumen] + 2 Plastoquinol-9 [chloroplast] | several | 1.10.3.9 | ATTanz_1_CG10430 and ATTanz_1_CG11030 and ATTanz_1_CG11260 and ATTanz_1_CG12230 and ATTanz_1_1G15490 and ATTanz_1_1G42390 and ATTanz_1_1G59910 and ATTanz_1_1G70640 and ATTanz_1_2G14190 and ATTanz_1_2G29960 and ATTanz_1_3G30260 and ATTanz_1_3G46540 and ATTanz_1_4G14150 and AtCg00070 and AtCg00080 and AtCg00220 and AtCg00270 and AtCg00300 and AtCg00550 and AtCg00560 and AtCg00570 and AtCg00580 and AtCg00690 and AtCg00700 | -
photosystem II | 2 H2O, water [chloroplast] + 4 H+, proton [chloroplast] + 4 Photon [chloroplast] + 2 Plastoquinone-9 [chloroplast] + 0.00847227 prot_G00024 [chloroplast] + 0.00585607 prot_G00137 [chloroplast] + 0.00852701 prot_G00232 [chloroplast] + 0.0043989 prot_G00284 [chloroplast] + 0.00411388 prot_G00503 [chloroplast] + 0.00354605 prot_G00579 [chloroplast] + 0.0105973 prot_G00800 [chloroplast] + 0.00334461 prot_G00816 [chloroplast] + 0.00747528 prot_G01199 [chloroplast] + 0.0033811 prot_G01568 [chloroplast] + 0.0118793 prot_G01761 [chloroplast] + 0.0167511 prot_G01767 [chloroplast] + 0.014829 prot_G01779 [chloroplast] + 0.0144323 prot_P56761 [chloroplast] + 0.00342562 prot_P56779 [chloroplast] + 0.00150243 prot_P56781 [chloroplast] + 0.0025454 prot_P56782 [chloroplast] + 0.00239724 prot_P56790 [chloroplast] + 0.00163125 prot_P60129 [chloroplast] + 0.00139477 prot_P61839 [chloroplast] + 0.00161446 prot_P62095 [chloroplast] + 0.00152104 prot_P62100 [chloroplast] + 0.00138054 prot_P62109 [chloroplast] + 0.00172321 prot_P62113 [chloroplast] => O2, oxygen [chloroplast] + 4 H+, proton [thylakoidLumen] + 2 Plastoquinol-9 [chloroplast] | several | 1.10.3.9 | ATTanz_1_CG10430 and ATTanz_1_CG10940 and ATTanz_1_CG11350 and ATTanz_1_CG12230 and ATTanz_1_1G15490 and ATTanz_1_1G42390 and ATTanz_1_1G59910 and ATTanz_1_1G70640 and ATTanz_1_2G14190 and ATTanz_1_2G29960 and ATTanz_1_3G30260 and ATTanz_1_3G46540 and ATTanz_1_4G14150 and AtCg00070 and AtCg00080 and AtCg00220 and AtCg00270 and AtCg00300 and AtCg00550 and AtCg00560 and AtCg00570 and AtCg00580 and AtCg00690 and AtCg00700 | -
photosystem II | 2 H2O, water [chloroplast] + 4 H+, proton [chloroplast] + 4 Photon [chloroplast] + 2 Plastoquinone-9 [chloroplast] + 0.00847227 prot_G00024 [chloroplast] + 0.00585607 prot_G00137 [chloroplast] + 0.00852701 prot_G00232 [chloroplast] + 0.0043989 prot_G00284 [chloroplast] + 0.00411388 prot_G00503 [chloroplast] + 0.00354605 prot_G00579 [chloroplast] + 0.0105973 prot_G00800 [chloroplast] + 0.00334461 prot_G00816 [chloroplast] + 0.00747528 prot_G01199 [chloroplast] + 0.0170967 prot_G01639 [chloroplast] + 0.0118793 prot_G01761 [chloroplast] + 0.0033811 prot_G01765 [chloroplast] + 0.014829 prot_G01779 [chloroplast] + 0.0144323 prot_P56761 [chloroplast] + 0.00342562 prot_P56779 [chloroplast] + 0.00150243 prot_P56781 [chloroplast] + 0.0025454 prot_P56782 [chloroplast] + 0.00239724 prot_P56790 [chloroplast] + 0.00163125 prot_P60129 [chloroplast] + 0.00139477 prot_P61839 [chloroplast] + 0.00161446 prot_P62095 [chloroplast] + 0.00152104 prot_P62100 [chloroplast] + 0.00138054 prot_P62109 [chloroplast] + 0.00172321 prot_P62113 [chloroplast] => O2, oxygen [chloroplast] + 4 H+, proton [thylakoidLumen] + 2 Plastoquinol-9 [chloroplast] | several | 1.10.3.9 | ATTanz_1_CG10430 and ATTanz_1_CG10930 and ATTanz_1_CG11360 and ATTanz_1_CG12230 and ATTanz_1_1G15490 and ATTanz_1_1G42390 and ATTanz_1_1G59910 and ATTanz_1_1G70640 and ATTanz_1_2G14190 and ATTanz_1_2G29960 and ATTanz_1_3G30260 and ATTanz_1_3G46540 and ATTanz_1_4G14150 and AtCg00070 and AtCg00080 and AtCg00220 and AtCg00270 and AtCg00300 and AtCg00550 and AtCg00560 and AtCg00570 and AtCg00580 and AtCg00690 and AtCg00700 | -
photosystem II | 2 H2O, water [chloroplast] + 4 H+, proton [chloroplast] + 4 Photon [chloroplast] + 2 Plastoquinone-9 [chloroplast] + 0.00847227 prot_G00024 [chloroplast] + 0.00585607 prot_G00137 [chloroplast] + 0.00852701 prot_G00232 [chloroplast] + 0.0043989 prot_G00284 [chloroplast] + 0.00411388 prot_G00503 [chloroplast] + 0.00354605 prot_G00579 [chloroplast] + 0.00334461 prot_G00816 [chloroplast] + 0.00721216 prot_G01079 [chloroplast] + 0.0106338 prot_G01365 [chloroplast] + 0.0266649 prot_G01696 [chloroplast] + 0.0033811 prot_G01722 [chloroplast] + 0.0118793 prot_G01726 [chloroplast] + 0.0167511 prot_G01767 [chloroplast] + 0.0144323 prot_P56761 [chloroplast] + 0.00342562 prot_P56779 [chloroplast] + 0.00150243 prot_P56781 [chloroplast] + 0.0025454 prot_P56782 [chloroplast] + 0.00239724 prot_P56790 [chloroplast] + 0.00163125 prot_P60129 [chloroplast] + 0.00139477 prot_P61839 [chloroplast] + 0.00161446 prot_P62095 [chloroplast] + 0.00152104 prot_P62100 [chloroplast] + 0.00138054 prot_P62109 [chloroplast] + 0.00172321 prot_P62113 [chloroplast] => O2, oxygen [chloroplast] + 4 H+, proton [thylakoidLumen] + 2 Plastoquinol-9 [chloroplast] | several | 1.10.3.9 | ATTanz_1_CG10040 and ATTanz_1_CG10590 and ATTanz_1_CG11350 and ATTanz_1_CG11460 and ATTanz_1_1G15490 and ATTanz_1_1G42390 and ATTanz_1_1G59910 and ATTanz_1_1G70640 and ATTanz_1_2G14190 and ATTanz_1_2G29960 and ATTanz_1_3G30260 and ATTanz_1_4G28350 and ATTanz_1_5G66040 and AtCg00070 and AtCg00080 and AtCg00220 and AtCg00270 and AtCg00300 and AtCg00550 and AtCg00560 and AtCg00570 and AtCg00580 and AtCg00690 and AtCg00700 | -
photosystem II | 2 H2O, water [chloroplast] + 4 H+, proton [chloroplast] + 4 Photon [chloroplast] + 2 Plastoquinone-9 [chloroplast] + 0.00847227 prot_G00024 [chloroplast] + 0.00585607 prot_G00137 [chloroplast] + 0.00852701 prot_G00232 [chloroplast] + 0.0043989 prot_G00284 [chloroplast] + 0.00411388 prot_G00503 [chloroplast] + 0.00354605 prot_G00579 [chloroplast] + 0.0105973 prot_G00800 [chloroplast] + 0.00334461 prot_G00816 [chloroplast] + 0.00747528 prot_G01199 [chloroplast] + 0.0266649 prot_G01619 [chloroplast] + 0.0033811 prot_G01636 [chloroplast] + 0.0170967 prot_G01717 [chloroplast] + 0.0118793 prot_G01761 [chloroplast] + 0.0144323 prot_P56761 [chloroplast] + 0.00342562 prot_P56779 [chloroplast] + 0.00150243 prot_P56781 [chloroplast] + 0.0025454 prot_P56782 [chloroplast] + 0.00239724 prot_P56790 [chloroplast] + 0.00163125 prot_P60129 [chloroplast] + 0.00139477 prot_P61839 [chloroplast] + 0.00161446 prot_P62095 [chloroplast] + 0.00152104 prot_P62100 [chloroplast] + 0.00138054 prot_P62109 [chloroplast] + 0.00172321 prot_P62113 [chloroplast] => O2, oxygen [chloroplast] + 4 H+, proton [thylakoidLumen] + 2 Plastoquinol-9 [chloroplast] | several | 1.10.3.9 | ATTanz_1_CG10500 and ATTanz_1_CG11040 and ATTanz_1_CG11150 and ATTanz_1_CG12230 and ATTanz_1_1G15490 and ATTanz_1_1G42390 and ATTanz_1_1G59910 and ATTanz_1_1G70640 and ATTanz_1_2G14190 and ATTanz_1_2G29960 and ATTanz_1_3G30260 and ATTanz_1_3G46540 and ATTanz_1_4G14150 and AtCg00070 and AtCg00080 and AtCg00220 and AtCg00270 and AtCg00300 and AtCg00550 and AtCg00560 and AtCg00570 and AtCg00580 and AtCg00690 and AtCg00700 | -
photosystem II | 2 H2O, water [chloroplast] + 4 H+, proton [chloroplast] + 4 Photon [chloroplast] + 2 Plastoquinone-9 [chloroplast] + 0.00847227 prot_G00024 [chloroplast] + 0.00585607 prot_G00137 [chloroplast] + 0.00852701 prot_G00232 [chloroplast] + 0.0043989 prot_G00284 [chloroplast] + 0.00411388 prot_G00503 [chloroplast] + 0.00354605 prot_G00579 [chloroplast] + 0.0105973 prot_G00800 [chloroplast] + 0.00334461 prot_G00816 [chloroplast] + 0.00747528 prot_G01199 [chloroplast] + 0.0170967 prot_G01601 [chloroplast] + 0.0266649 prot_G01619 [chloroplast] + 0.0033811 prot_G01740 [chloroplast] + 0.0118793 prot_G01761 [chloroplast] + 0.0144323 prot_P56761 [chloroplast] + 0.00342562 prot_P56779 [chloroplast] + 0.00150243 prot_P56781 [chloroplast] + 0.0025454 prot_P56782 [chloroplast] + 0.00239724 prot_P56790 [chloroplast] + 0.00163125 prot_P60129 [chloroplast] + 0.00139477 prot_P61839 [chloroplast] + 0.00161446 prot_P62095 [chloroplast] + 0.00152104 prot_P62100 [chloroplast] + 0.00138054 prot_P62109 [chloroplast] + 0.00172321 prot_P62113 [chloroplast] => O2, oxygen [chloroplast] + 4 H+, proton [thylakoidLumen] + 2 Plastoquinol-9 [chloroplast] | several | 1.10.3.9 | ATTanz_1_CG10500 and ATTanz_1_CG11030 and ATTanz_1_CG11160 and ATTanz_1_CG12230 and ATTanz_1_1G15490 and ATTanz_1_1G42390 and ATTanz_1_1G59910 and ATTanz_1_1G70640 and ATTanz_1_2G14190 and ATTanz_1_2G29960 and ATTanz_1_3G30260 and ATTanz_1_3G46540 and ATTanz_1_4G14150 and AtCg00070 and AtCg00080 and AtCg00220 and AtCg00270 and AtCg00300 and AtCg00550 and AtCg00560 and AtCg00570 and AtCg00580 and AtCg00690 and AtCg00700 | -
photosystem II | 2 H2O, water [chloroplast] + 4 H+, proton [chloroplast] + 4 Photon [chloroplast] + 2 Plastoquinone-9 [chloroplast] + 0.00847227 prot_G00024 [chloroplast] + 0.00585607 prot_G00137 [chloroplast] + 0.00852701 prot_G00232 [chloroplast] + 0.0043989 prot_G00284 [chloroplast] + 0.00411388 prot_G00503 [chloroplast] + 0.00354605 prot_G00579 [chloroplast] + 0.0105973 prot_G00800 [chloroplast] + 0.00334461 prot_G00816 [chloroplast] + 0.00747528 prot_G01199 [chloroplast] + 0.0033811 prot_G01568 [chloroplast] + 0.0266649 prot_G01619 [chloroplast] + 0.0170967 prot_G01673 [chloroplast] + 0.0118793 prot_G01761 [chloroplast] + 0.0144323 prot_P56761 [chloroplast] + 0.00342562 prot_P56779 [chloroplast] + 0.00150243 prot_P56781 [chloroplast] + 0.0025454 prot_P56782 [chloroplast] + 0.00239724 prot_P56790 [chloroplast] + 0.00163125 prot_P60129 [chloroplast] + 0.00139477 prot_P61839 [chloroplast] + 0.00161446 prot_P62095 [chloroplast] + 0.00152104 prot_P62100 [chloroplast] + 0.00138054 prot_P62109 [chloroplast] + 0.00172321 prot_P62113 [chloroplast] => O2, oxygen [chloroplast] + 4 H+, proton [thylakoidLumen] + 2 Plastoquinol-9 [chloroplast] | several | 1.10.3.9 | ATTanz_1_CG10500 and ATTanz_1_CG10940 and ATTanz_1_CG11250 and ATTanz_1_CG12230 and ATTanz_1_1G15490 and ATTanz_1_1G42390 and ATTanz_1_1G59910 and ATTanz_1_1G70640 and ATTanz_1_2G14190 and ATTanz_1_2G29960 and ATTanz_1_3G30260 and ATTanz_1_3G46540 and ATTanz_1_4G14150 and AtCg00070 and AtCg00080 and AtCg00220 and AtCg00270 and AtCg00300 and AtCg00550 and AtCg00560 and AtCg00570 and AtCg00580 and AtCg00690 and AtCg00700 | -
photosystem II | 2 H2O, water [chloroplast] + 4 H+, proton [chloroplast] + 4 Photon [chloroplast] + 2 Plastoquinone-9 [chloroplast] + 0.00847227 prot_G00024 [chloroplast] + 0.00585607 prot_G00137 [chloroplast] + 0.00852701 prot_G00232 [chloroplast] + 0.0043989 prot_G00284 [chloroplast] + 0.00411388 prot_G00503 [chloroplast] + 0.00354605 prot_G00579 [chloroplast] + 0.0105973 prot_G00800 [chloroplast] + 0.00334461 prot_G00816 [chloroplast] + 0.00747528 prot_G01199 [chloroplast] + 0.0266649 prot_G01619 [chloroplast] + 0.0170967 prot_G01639 [chloroplast] + 0.0033811 prot_G01664 [chloroplast] + 0.0118793 prot_G01761 [chloroplast] + 0.0144323 prot_P56761 [chloroplast] + 0.00342562 prot_P56779 [chloroplast] + 0.00150243 prot_P56781 [chloroplast] + 0.0025454 prot_P56782 [chloroplast] + 0.00239724 prot_P56790 [chloroplast] + 0.00163125 prot_P60129 [chloroplast] + 0.00139477 prot_P61839 [chloroplast] + 0.00161446 prot_P62095 [chloroplast] + 0.00152104 prot_P62100 [chloroplast] + 0.00138054 prot_P62109 [chloroplast] + 0.00172321 prot_P62113 [chloroplast] => O2, oxygen [chloroplast] + 4 H+, proton [thylakoidLumen] + 2 Plastoquinol-9 [chloroplast] | several | 1.10.3.9 | ATTanz_1_CG10500 and ATTanz_1_CG10930 and ATTanz_1_CG11260 and ATTanz_1_CG12230 and ATTanz_1_1G15490 and ATTanz_1_1G42390 and ATTanz_1_1G59910 and ATTanz_1_1G70640 and ATTanz_1_2G14190 and ATTanz_1_2G29960 and ATTanz_1_3G30260 and ATTanz_1_3G46540 and ATTanz_1_4G14150 and AtCg00070 and AtCg00080 and AtCg00220 and AtCg00270 and AtCg00300 and AtCg00550 and AtCg00560 and AtCg00570 and AtCg00580 and AtCg00690 and AtCg00700 | -
photosystem II | 2 H2O, water [chloroplast] + 4 H+, proton [chloroplast] + 4 Photon [chloroplast] + 2 Plastoquinone-9 [chloroplast] + 0.00847227 prot_G00024 [chloroplast] + 0.00585607 prot_G00137 [chloroplast] + 0.00852701 prot_G00232 [chloroplast] + 0.0043989 prot_G00284 [chloroplast] + 0.00411388 prot_G00503 [chloroplast] + 0.00354605 prot_G00579 [chloroplast] + 0.0105973 prot_G00800 [chloroplast] + 0.00334461 prot_G00816 [chloroplast] + 0.00747528 prot_G01199 [chloroplast] + 0.0162694 prot_G01576 [chloroplast] + 0.0266649 prot_G01619 [chloroplast] + 0.0033811 prot_G01722 [chloroplast] + 0.0118793 prot_G01761 [chloroplast] + 0.0144323 prot_P56761 [chloroplast] + 0.00342562 prot_P56779 [chloroplast] + 0.00150243 prot_P56781 [chloroplast] + 0.0025454 prot_P56782 [chloroplast] + 0.00239724 prot_P56790 [chloroplast] + 0.00163125 prot_P60129 [chloroplast] + 0.00139477 prot_P61839 [chloroplast] + 0.00161446 prot_P62095 [chloroplast] + 0.00152104 prot_P62100 [chloroplast] + 0.00138054 prot_P62109 [chloroplast] + 0.00172321 prot_P62113 [chloroplast] => O2, oxygen [chloroplast] + 4 H+, proton [thylakoidLumen] + 2 Plastoquinol-9 [chloroplast] | several | 1.10.3.9 | ATTanz_1_CG10500 and ATTanz_1_CG10730 and ATTanz_1_CG11460 and ATTanz_1_CG12230 and ATTanz_1_1G15490 and ATTanz_1_1G42390 and ATTanz_1_1G59910 and ATTanz_1_1G70640 and ATTanz_1_2G14190 and ATTanz_1_2G29960 and ATTanz_1_3G30260 and ATTanz_1_3G46540 and ATTanz_1_4G14150 and AtCg00070 and AtCg00080 and AtCg00220 and AtCg00270 and AtCg00300 and AtCg00550 and AtCg00560 and AtCg00570 and AtCg00580 and AtCg00690 and AtCg00700 | -
photosystem II | 2 H2O, water [chloroplast] + 4 H+, proton [chloroplast] + 4 Photon [chloroplast] + 2 Plastoquinone-9 [chloroplast] + 0.00847227 prot_G00024 [chloroplast] + 0.00585607 prot_G00137 [chloroplast] + 0.00852701 prot_G00232 [chloroplast] + 0.0043989 prot_G00284 [chloroplast] + 0.00411388 prot_G00503 [chloroplast] + 0.00354605 prot_G00579 [chloroplast] + 0.0105973 prot_G00800 [chloroplast] + 0.00334461 prot_G00816 [chloroplast] + 0.00747528 prot_G01199 [chloroplast] + 0.0033811 prot_G01568 [chloroplast] + 0.0266649 prot_G01696 [chloroplast] + 0.0170967 prot_G01717 [chloroplast] + 0.0118793 prot_G01761 [chloroplast] + 0.0144323 prot_P56761 [chloroplast] + 0.00342562 prot_P56779 [chloroplast] + 0.00150243 prot_P56781 [chloroplast] + 0.0025454 prot_P56782 [chloroplast] + 0.00239724 prot_P56790 [chloroplast] + 0.00163125 prot_P60129 [chloroplast] + 0.00139477 prot_P61839 [chloroplast] + 0.00161446 prot_P62095 [chloroplast] + 0.00152104 prot_P62100 [chloroplast] + 0.00138054 prot_P62109 [chloroplast] + 0.00172321 prot_P62113 [chloroplast] => O2, oxygen [chloroplast] + 4 H+, proton [thylakoidLumen] + 2 Plastoquinol-9 [chloroplast] | several | 1.10.3.9 | ATTanz_1_CG10590 and ATTanz_1_CG10940 and ATTanz_1_CG11150 and ATTanz_1_CG12230 and ATTanz_1_1G15490 and ATTanz_1_1G42390 and ATTanz_1_1G59910 and ATTanz_1_1G70640 and ATTanz_1_2G14190 and ATTanz_1_2G29960 and ATTanz_1_3G30260 and ATTanz_1_3G46540 and ATTanz_1_4G14150 and AtCg00070 and AtCg00080 and AtCg00220 and AtCg00270 and AtCg00300 and AtCg00550 and AtCg00560 and AtCg00570 and AtCg00580 and AtCg00690 and AtCg00700 | -
photosystem II | 2 H2O, water [chloroplast] + 4 H+, proton [chloroplast] + 4 Photon [chloroplast] + 2 Plastoquinone-9 [chloroplast] + 0.00847227 prot_G00024 [chloroplast] + 0.00585607 prot_G00137 [chloroplast] + 0.00852701 prot_G00232 [chloroplast] + 0.0043989 prot_G00284 [chloroplast] + 0.00411388 prot_G00503 [chloroplast] + 0.00354605 prot_G00579 [chloroplast] + 0.0105973 prot_G00800 [chloroplast] + 0.00334461 prot_G00816 [chloroplast] + 0.00747528 prot_G01199 [chloroplast] + 0.0170967 prot_G01639 [chloroplast] + 0.0266649 prot_G01696 [chloroplast] + 0.0033811 prot_G01740 [chloroplast] + 0.0118793 prot_G01761 [chloroplast] + 0.0144323 prot_P56761 [chloroplast] + 0.00342562 prot_P56779 [chloroplast] + 0.00150243 prot_P56781 [chloroplast] + 0.0025454 prot_P56782 [chloroplast] + 0.00239724 prot_P56790 [chloroplast] + 0.00163125 prot_P60129 [chloroplast] + 0.00139477 prot_P61839 [chloroplast] + 0.00161446 prot_P62095 [chloroplast] + 0.00152104 prot_P62100 [chloroplast] + 0.00138054 prot_P62109 [chloroplast] + 0.00172321 prot_P62113 [chloroplast] => O2, oxygen [chloroplast] + 4 H+, proton [thylakoidLumen] + 2 Plastoquinol-9 [chloroplast] | several | 1.10.3.9 | ATTanz_1_CG10590 and ATTanz_1_CG10930 and ATTanz_1_CG11160 and ATTanz_1_CG12230 and ATTanz_1_1G15490 and ATTanz_1_1G42390 and ATTanz_1_1G59910 and ATTanz_1_1G70640 and ATTanz_1_2G14190 and ATTanz_1_2G29960 and ATTanz_1_3G30260 and ATTanz_1_3G46540 and ATTanz_1_4G14150 and AtCg00070 and AtCg00080 and AtCg00220 and AtCg00270 and AtCg00300 and AtCg00550 and AtCg00560 and AtCg00570 and AtCg00580 and AtCg00690 and AtCg00700 | -
photosystem II | 2 H2O, water [chloroplast] + 4 H+, proton [chloroplast] + 4 Photon [chloroplast] + 2 Plastoquinone-9 [chloroplast] + 0.00847227 prot_G00024 [chloroplast] + 0.00585607 prot_G00137 [chloroplast] + 0.00852701 prot_G00232 [chloroplast] + 0.0043989 prot_G00284 [chloroplast] + 0.00411388 prot_G00503 [chloroplast] + 0.00354605 prot_G00579 [chloroplast] + 0.0105973 prot_G00800 [chloroplast] + 0.00334461 prot_G00816 [chloroplast] + 0.00747528 prot_G01199 [chloroplast] + 0.0162694 prot_G01576 [chloroplast] + 0.0266649 prot_G01696 [chloroplast] + 0.0118793 prot_G01761 [chloroplast] + 0.0033811 prot_G01765 [chloroplast] + 0.0144323 prot_P56761 [chloroplast] + 0.00342562 prot_P56779 [chloroplast] + 0.00150243 prot_P56781 [chloroplast] + 0.0025454 prot_P56782 [chloroplast] + 0.00239724 prot_P56790 [chloroplast] + 0.00163125 prot_P60129 [chloroplast] + 0.00139477 prot_P61839 [chloroplast] + 0.00161446 prot_P62095 [chloroplast] + 0.00152104 prot_P62100 [chloroplast] + 0.00138054 prot_P62109 [chloroplast] + 0.00172321 prot_P62113 [chloroplast] => O2, oxygen [chloroplast] + 4 H+, proton [thylakoidLumen] + 2 Plastoquinol-9 [chloroplast] | several | 1.10.3.9 | ATTanz_1_CG10590 and ATTanz_1_CG10730 and ATTanz_1_CG11360 and ATTanz_1_CG12230 and ATTanz_1_1G15490 and ATTanz_1_1G42390 and ATTanz_1_1G59910 and ATTanz_1_1G70640 and ATTanz_1_2G14190 and ATTanz_1_2G29960 and ATTanz_1_3G30260 and ATTanz_1_3G46540 and ATTanz_1_4G14150 and AtCg00070 and AtCg00080 and AtCg00220 and AtCg00270 and AtCg00300 and AtCg00550 and AtCg00560 and AtCg00570 and AtCg00580 and AtCg00690 and AtCg00700 | -
photosystem II | 2 H2O, water [chloroplast] + 4 H+, proton [chloroplast] + 4 Photon [chloroplast] + 2 Plastoquinone-9 [chloroplast] + 0.00847227 prot_G00024 [chloroplast] + 0.00585607 prot_G00137 [chloroplast] + 0.00852701 prot_G00232 [chloroplast] + 0.0043989 prot_G00284 [chloroplast] + 0.00411388 prot_G00503 [chloroplast] + 0.00354605 prot_G00579 [chloroplast] + 0.0105973 prot_G00800 [chloroplast] + 0.00334461 prot_G00816 [chloroplast] + 0.00747528 prot_G01199 [chloroplast] + 0.0170967 prot_G01601 [chloroplast] + 0.0033811 prot_G01636 [chloroplast] + 0.0266649 prot_G01696 [chloroplast] + 0.0118793 prot_G01761 [chloroplast] + 0.0144323 prot_P56761 [chloroplast] + 0.00342562 prot_P56779 [chloroplast] + 0.00150243 prot_P56781 [chloroplast] + 0.0025454 prot_P56782 [chloroplast] + 0.00239724 prot_P56790 [chloroplast] + 0.00163125 prot_P60129 [chloroplast] + 0.00139477 prot_P61839 [chloroplast] + 0.00161446 prot_P62095 [chloroplast] + 0.00152104 prot_P62100 [chloroplast] + 0.00138054 prot_P62109 [chloroplast] + 0.00172321 prot_P62113 [chloroplast] => O2, oxygen [chloroplast] + 4 H+, proton [thylakoidLumen] + 2 Plastoquinol-9 [chloroplast] | several | 1.10.3.9 | ATTanz_1_CG10590 and ATTanz_1_CG11030 and ATTanz_1_CG11040 and ATTanz_1_CG12230 and ATTanz_1_1G15490 and ATTanz_1_1G42390 and ATTanz_1_1G59910 and ATTanz_1_1G70640 and ATTanz_1_2G14190 and ATTanz_1_2G29960 and ATTanz_1_3G30260 and ATTanz_1_3G46540 and ATTanz_1_4G14150 and AtCg00070 and AtCg00080 and AtCg00220 and AtCg00270 and AtCg00300 and AtCg00550 and AtCg00560 and AtCg00570 and AtCg00580 and AtCg00690 and AtCg00700 | -
photosystem II | 2 H2O, water [chloroplast] + 4 H+, proton [chloroplast] + 4 Photon [chloroplast] + 2 Plastoquinone-9 [chloroplast] + 0.00847227 prot_G00024 [chloroplast] + 0.00585607 prot_G00137 [chloroplast] + 0.00852701 prot_G00232 [chloroplast] + 0.0043989 prot_G00284 [chloroplast] + 0.00411388 prot_G00503 [chloroplast] + 0.00354605 prot_G00579 [chloroplast] + 0.0105973 prot_G00800 [chloroplast] + 0.00334461 prot_G00816 [chloroplast] + 0.00747528 prot_G01199 [chloroplast] + 0.0033811 prot_G01568 [chloroplast] + 0.0266649 prot_G01698 [chloroplast] + 0.0170967 prot_G01717 [chloroplast] + 0.0118793 prot_G01761 [chloroplast] + 0.0144323 prot_P56761 [chloroplast] + 0.00342562 prot_P56779 [chloroplast] + 0.00150243 prot_P56781 [chloroplast] + 0.0025454 prot_P56782 [chloroplast] + 0.00239724 prot_P56790 [chloroplast] + 0.00163125 prot_P60129 [chloroplast] + 0.00139477 prot_P61839 [chloroplast] + 0.00161446 prot_P62095 [chloroplast] + 0.00152104 prot_P62100 [chloroplast] + 0.00138054 prot_P62109 [chloroplast] + 0.00172321 prot_P62113 [chloroplast] => O2, oxygen [chloroplast] + 4 H+, proton [thylakoidLumen] + 2 Plastoquinol-9 [chloroplast] | several | 1.10.3.9 | ATTanz_1_CG10540 and ATTanz_1_CG10940 and ATTanz_1_CG11150 and ATTanz_1_CG12230 and ATTanz_1_1G15490 and ATTanz_1_1G42390 and ATTanz_1_1G59910 and ATTanz_1_1G70640 and ATTanz_1_2G14190 and ATTanz_1_2G29960 and ATTanz_1_3G30260 and ATTanz_1_3G46540 and ATTanz_1_4G14150 and AtCg00070 and AtCg00080 and AtCg00220 and AtCg00270 and AtCg00300 and AtCg00550 and AtCg00560 and AtCg00570 and AtCg00580 and AtCg00690 and AtCg00700 | -
photosystem II | 2 H2O, water [chloroplast] + 4 H+, proton [chloroplast] + 4 Photon [chloroplast] + 2 Plastoquinone-9 [chloroplast] + 0.00847227 prot_G00024 [chloroplast] + 0.00585607 prot_G00137 [chloroplast] + 0.00852701 prot_G00232 [chloroplast] + 0.0043989 prot_G00284 [chloroplast] + 0.00411388 prot_G00503 [chloroplast] + 0.00354605 prot_G00579 [chloroplast] + 0.00334461 prot_G00816 [chloroplast] + 0.00721216 prot_G01079 [chloroplast] + 0.0106338 prot_G01365 [chloroplast] + 0.0118793 prot_G01706 [chloroplast] + 0.0170967 prot_G01731 [chloroplast] + 0.0033811 prot_G01765 [chloroplast] + 0.014829 prot_G01779 [chloroplast] + 0.0144323 prot_P56761 [chloroplast] + 0.00342562 prot_P56779 [chloroplast] + 0.00150243 prot_P56781 [chloroplast] + 0.0025454 prot_P56782 [chloroplast] + 0.00239724 prot_P56790 [chloroplast] + 0.00163125 prot_P60129 [chloroplast] + 0.00139477 prot_P61839 [chloroplast] + 0.00161446 prot_P62095 [chloroplast] + 0.00152104 prot_P62100 [chloroplast] + 0.00138054 prot_P62109 [chloroplast] + 0.00172321 prot_P62113 [chloroplast] => O2, oxygen [chloroplast] + 4 H+, proton [thylakoidLumen] + 2 Plastoquinol-9 [chloroplast] | several | 1.10.3.9 | ATTanz_1_CG10190 and ATTanz_1_CG10430 and ATTanz_1_CG11360 and ATTanz_1_CG11450 and ATTanz_1_1G15490 and ATTanz_1_1G42390 and ATTanz_1_1G59910 and ATTanz_1_1G70640 and ATTanz_1_2G14190 and ATTanz_1_2G29960 and ATTanz_1_3G30260 and ATTanz_1_4G28350 and ATTanz_1_5G66040 and AtCg00070 and AtCg00080 and AtCg00220 and AtCg00270 and AtCg00300 and AtCg00550 and AtCg00560 and AtCg00570 and AtCg00580 and AtCg00690 and AtCg00700 | -

Subsystem: Lightreactions